Pathway: Biosynthesis of nucleotide sugars - Meiothermus ruber DSM 1279
KEGG pathway mrb01250
Organism: Meiothermus ruber DSM 1279 (Prokaryotes > Bacteria > Deinococcota > Meiothermus)
Genes are placed on KEGG's reference pathway by orthology. The organism may not use every step.
Class: Pathway map

UDP-MurNAc biosynthesis, Fru-6P => UDP-MurNAc (module M00995, complete in this genome)
(1) D-Fructose 6-phosphate => D-Glucosamine 6-phosphate. L-Glutamine + D-Fructose 6-phosphate <=> L-Glutamate + D-Glucosamine 6-phosphate (R00768, EC 2.6.1.16). Catalysed by glutamine---fructose-6-phosphate transaminase (isomerizing): Mrub_0422, Mrub_2991.
(2) D-Glucosamine 6-phosphate => alpha-D-Glucosamine 1-phosphate. alpha-D-Glucosamine 1-phosphate <=> D-Glucosamine 6-phosphate (R02060, EC 5.4.2.10). Catalysed by phosphoglucosamine mutase: Mrub_1578.
(3) alpha-D-Glucosamine 1-phosphate => N-Acetyl-alpha-D-glucosamine 1-phosphate. Acetyl-CoA + alpha-D-Glucosamine 1-phosphate <=> CoA + N-Acetyl-alpha-D-glucosamine 1-phosphate (R05332, EC 2.3.1.157). Catalysed by bifunctional UDP-N-acetylglucosamine pyrophosphorylase / glucosamine-1-phosphate N-acetyltransferase: Mrub_1764.
(4) N-Acetyl-alpha-D-glucosamine 1-phosphate => UDP-N-acetyl-alpha-D-glucosamine. UTP + N-Acetyl-alpha-D-glucosamine 1-phosphate <=> Diphosphate + UDP-N-acetyl-alpha-D-glucosamine (R00416, EC 2.7.7.23). Catalysed by bifunctional UDP-N-acetylglucosamine pyrophosphorylase / glucosamine-1-phosphate N-acetyltransferase: Mrub_1764.
(5) UDP-N-acetyl-alpha-D-glucosamine => UDP-N-acetyl-3-(1-carboxyvinyl)-D-glucosamine. Phosphoenolpyruvate + UDP-N-acetyl-alpha-D-glucosamine <=> UDP-N-acetyl-3-(1-carboxyvinyl)-D-glucosamine + Orthophosphate (R00660, EC 2.5.1.7). Catalysed by UDP-N-acetylglucosamine 1-carboxyvinyltransferase: Mrub_1304.
(6) UDP-N-acetyl-3-(1-carboxyvinyl)-D-glucosamine => UDP-N-acetylmuramate. UDP-N-acetylmuramate + NAD+ <=> UDP-N-acetyl-3-(1-carboxyvinyl)-D-glucosamine + NADH + H+ (R03191, EC 1.3.1.98). Catalysed by UDP-N-acetylmuramate dehydrogenase: Mrub_2007. Alternatively: UDP-N-acetylmuramate + NADP+ <=> UDP-N-acetyl-3-(1-carboxyvinyl)-D-glucosamine + NADPH + H+ (R03192, EC 1.3.1.98). Catalysed by UDP-N-acetylmuramate dehydrogenase: Mrub_2007.

dTDP-L-Rha biosynthesis, Glc-1P => dTDP-L-Rha (module M00793, complete in this genome)
(1) D-Glucose 1-phosphate => dTDP-glucose. dTTP + D-Glucose 1-phosphate <=> Diphosphate + dTDP-glucose (R02328, EC 2.7.7.24). Catalysed by glucose-1-phosphate thymidylyltransferase: Mrub_0628, Mrub_2034.
(2) dTDP-glucose => dTDP-4-oxo-6-deoxy-D-glucose. dTDP-glucose <=> dTDP-4-oxo-6-deoxy-D-glucose + H2O (R06513, EC 4.2.1.46). Catalysed by dTDP-glucose 4,6-dehydratase: Mrub_2029.
(3) dTDP-4-oxo-6-deoxy-D-glucose <=> dTDP-4-dehydro-beta-L-rhamnose (R06514, EC 5.1.3.13). Catalysed by dTDP-4-dehydrorhamnose 3,5-epimerase: Mrub_2030.
(4) dTDP-4-dehydro-beta-L-rhamnose => dTDP-L-rhamnose. dTDP-L-rhamnose + NADP+ <=> dTDP-4-dehydro-beta-L-rhamnose + NADPH + H+ (R02777, EC 1.1.1.133). Catalysed by dTDP-4-dehydrorhamnose reductase: Mrub_1084, Mrub_2028.

UDP-Gal biosynthesis, Gal => UDP-Gal (module M00554, complete in this genome)
(1) alpha-D-Galactose => alpha-D-Galactose 1-phosphate. ATP + alpha-D-Galactose <=> ADP + alpha-D-Galactose 1-phosphate (R01092, EC 2.7.1.6). Catalysed by galactokinase: Mrub_2815.
(2) alpha-D-Galactose 1-phosphate => UDP-alpha-D-galactose. UDP-glucose + alpha-D-Galactose 1-phosphate <=> D-Glucose 1-phosphate + UDP-alpha-D-galactose (R00955, EC 2.7.7.12). Catalysed by UDPglucose--hexose-1-phosphate uridylyltransferase: Mrub_2813.

UDP-Galf biosynthesis, UDP-Glc => UDP-Galf (module M01004, complete in this genome)
(1) UDP-glucose <=> UDP-alpha-D-galactose (R00291, EC 5.1.3.2). Catalysed by UDP-glucose 4-epimerase: Mrub_2141.
(2) UDP-alpha-D-galactose <=> UDP-alpha-D-galactofuranose (R00505, EC 5.4.99.9). Catalysed by UDP-galactopyranose mutase: Mrub_2024.

UDP-ManNAc3NAcA biosynthesis, UDP-GlcNAc => UDP-ManNAc3NAcA (module M01035, partly present)
(1) UDP-N-acetyl-alpha-D-glucosamine => UDP-N-acetyl-2-amino-2-deoxy-D-glucuronate. UDP-N-acetyl-alpha-D-glucosamine + 2 NAD+ + H2O <=> UDP-N-acetyl-2-amino-2-deoxy-D-glucuronate + 2 NADH + 2 H+ (R00421, EC 1.1.1.136). Catalysed by UDP-N-acetyl-D-glucosamine dehydrogenase: Mrub_0359.
(2) UDP-N-acetyl-2-amino-2-deoxy-D-glucuronate => UDP-2-acetamido-2-deoxy-alpha-D-ribo-hex-3-uluronate. UDP-N-acetyl-2-amino-2-deoxy-D-glucuronate + NAD+ <=> UDP-2-acetamido-2-deoxy-alpha-D-ribo-hex-3-uluronate + NADH + H+ (R10140, EC 1.1.1.335). Catalysed by UDP-N-acetyl-2-amino-2-deoxyglucuronate dehydrogenase: Mrub_0358.
(3) UDP-2-acetamido-2-deoxy-alpha-D-ribo-hex-3-uluronate => UDP-2-acetamido-3-amino-2,3-dideoxy-alpha-D-glucuronate. Reaction R10141. No gene is listed for this step.
(4) UDP-2-acetamido-3-amino-2,3-dideoxy-alpha-D-glucuronate => UDP-2,3-diacetamido-2,3-dideoxy-alpha-D-glucuronate. Acetyl-CoA + UDP-2-acetamido-3-amino-2,3-dideoxy-alpha-D-glucuronate <=> CoA + UDP-2,3-diacetamido-2,3-dideoxy-alpha-D-glucuronate (R10100, EC 2.3.1.201). Catalysed by UDP-2-acetamido-3-amino-2,3-dideoxy-glucuronate N-acetyltransferase: Mrub_0357.
(5) UDP-2,3-diacetamido-2,3-dideoxy-alpha-D-glucuronate => UDP-2,3-diacetamido-2,3-dideoxy-alpha-D-mannuronate. Reaction R09600. No gene is listed for this step.

UDP-Glc biosynthesis, Glc => UDP-Glc (module M00549, partly present)
(1) alpha-D-Glucose => alpha-D-Glucose 6-phosphate. ATP + alpha-D-Glucose <=> ADP + alpha-D-Glucose 6-phosphate (R01786, EC 2.7.1.2). Catalysed by glucokinase: Mrub_0493.
(2) alpha-D-Glucose 6-phosphate => D-Glucose 1-phosphate. D-Glucose 1-phosphate <=> alpha-D-Glucose 6-phosphate (R00959, EC 5.4.2.2). Catalysed by phosphoglucomutase: Mrub_2052.
(3) D-Glucose 1-phosphate => UDP-glucose. Reaction R00289. No gene is listed for this step.

Further reactions
- D-Fructose 6-phosphate <=> D-Mannose 6-phosphate. D-Mannose 6-phosphate <=> D-Fructose 6-phosphate (R00772, EC 5.3.1.8). Catalysed by mannose-6-phosphate isomerase: Mrub_2255.
- 1,6-Anhydro-N-acetyl-beta-muramate => N-Acetylmuramic acid 6-phosphate. ATP + 1,6-Anhydro-N-acetyl-beta-muramate + H2O <=> ADP + N-Acetylmuramic acid 6-phosphate (R12755, EC 2.7.1.170). Catalysed by anhydro-N-acetylmuramic acid kinase: Mrub_2195.
- UDP-N-acetyl-alpha-D-glucosamine <=> UDP-N-acetyl-D-mannosamine (R00420, EC 5.1.3.14). Catalysed by UDP-N-acetylglucosamine 2-epimerase (non-hydrolysing): Mrub_2788.
- D-Glucose 1-phosphate => ADP-glucose. ATP + D-Glucose 1-phosphate <=> Diphosphate + ADP-glucose (R00948, EC 2.7.7.27). Catalysed by glucose-1-phosphate adenylyltransferase: Mrub_0349.
- alpha-D-Glucose 6-phosphate <=> D-Fructose 6-phosphate (R13199, EC 5.3.1.9). Catalysed by glucose-6-phosphate isomerase: Mrub_2801.
- UDP-L-arabinose <=> UDP-L-arabinofuranose (R09009, EC 5.4.99.9). Catalysed by UDP-galactopyranose mutase: Mrub_2024.
- D-Fructose => D-Fructose 6-phosphate. ATP + D-Fructose <=> ADP + D-Fructose 6-phosphate (R00760, EC 2.7.1.4). Catalysed by fructokinase: Mrub_0759, Mrub_2365.

Modules complete in this genome
- UDP-Gal biosynthesis, Gal => UDP-Gal (M00554)
- dTDP-L-Rha biosynthesis, Glc-1P => dTDP-L-Rha (M00793)
- UDP-GlcNAc biosynthesis, prokaryotes, Fru-6P => UDP-GlcNAc (M00909)
- UDP-MurNAc biosynthesis, Fru-6P => UDP-MurNAc (M00995)
- UDP-Galf biosynthesis, UDP-Glc => UDP-Galf (M01004)
